Biosynthesis of nucleotide sugars - Methanohalobium evestigatum
KEGG pathway mev01250
Organism: Methanohalobium evestigatum (Prokaryotes > Archaea > Methanobacteriota > Methanohalobium)
Projected from a reference pathway through KEGG orthologs, so not all of it need apply to this organism.
Class: Pathway map

## UDP-GlcNAc biosynthesis, prokaryotes, Fru-6P => UDP-GlcNAc (module M00909, complete in this genome)
(1) D-Fructose 6-phosphate => D-Glucosamine 6-phosphate. L-Glutamine + D-Fructose 6-phosphate <=> L-Glutamate + D-Glucosamine 6-phosphate (R00768, EC 2.6.1.16). Catalysed by glutamine---fructose-6-phosphate transaminase (isomerizing): Metev_2276.
(2) D-Glucosamine 6-phosphate => alpha-D-Glucosamine 1-phosphate. alpha-D-Glucosamine 1-phosphate <=> D-Glucosamine 6-phosphate (R02060, EC 5.4.2.10). Catalysed by phosphoglucosamine mutase: Metev_2275.
(3) alpha-D-Glucosamine 1-phosphate => N-Acetyl-alpha-D-glucosamine 1-phosphate. Acetyl-CoA + alpha-D-Glucosamine 1-phosphate <=> CoA + N-Acetyl-alpha-D-glucosamine 1-phosphate (R05332, EC 2.3.1.157). Catalysed by UDP-N-acetylglucosamine diphosphorylase / glucose-1-phosphate thymidylyltransferase / UDP-N-acetylgalactosamine diphosphorylase / glucosamine-1-phosphate N-acetyltransferase / galactosamine-1-phosphate N-acetyltransferase: Metev_2274.
(4) N-Acetyl-alpha-D-glucosamine 1-phosphate => UDP-N-acetyl-alpha-D-glucosamine. UTP + N-Acetyl-alpha-D-glucosamine 1-phosphate <=> Diphosphate + UDP-N-acetyl-alpha-D-glucosamine (R00416, EC 2.7.7.23). Catalysed by UDP-N-acetylglucosamine diphosphorylase / glucose-1-phosphate thymidylyltransferase / UDP-N-acetylgalactosamine diphosphorylase / glucosamine-1-phosphate N-acetyltransferase / galactosamine-1-phosphate N-acetyltransferase: Metev_2274.

## GDP-Man biosynthesis, Fru-6P => GDP-Man (module M01000, complete in this genome)
(1) D-Fructose 6-phosphate <=> D-Mannose 6-phosphate. D-Mannose 6-phosphate <=> D-Fructose 6-phosphate (R00772, EC 5.3.1.8). Catalysed by mannose-1-phosphate guanylyltransferase / mannose-6-phosphate isomerase: Metev_1237.
(2) D-Mannose 6-phosphate <=> D-Mannose 1-phosphate (R01818, EC 5.4.2.8). Catalysed by phosphomannomutase / phosphoglucomutase: Metev_0128.
(3) D-Mannose 1-phosphate => GDP-mannose. GTP + D-Mannose 1-phosphate <=> Diphosphate + GDP-mannose (R00885, EC 2.7.7.13). Catalysed by mannose-1-phosphate guanylyltransferase: Metev_1379; mannose-1-phosphate guanylyltransferase / mannose-6-phosphate isomerase: Metev_1237.

## UDP-GlcA/GalA biosynthesis, UDP-Glc => UDP-GlcA => UDP-GalA (module M00999, complete in this genome)
(1) UDP-glucose => UDP-glucuronate. UDP-glucose + H2O + 2 NAD+ <=> UDP-glucuronate + 2 NADH + 2 H+ (R00286, EC 1.1.1.22). Catalysed by UDPglucose 6-dehydrogenase: Metev_0052.
(2) UDP-glucuronate <=> UDP-D-galacturonate (R01385, EC 5.1.3.6). Catalysed by UDP-glucuronate 4-epimerase: Metev_1252.

## UDP-GalNAc biosynthesis, Fru-6P => UDP-GalNAc (module M01002, partly present)
(1) D-Fructose 6-phosphate => D-Glucosamine 6-phosphate. Reaction R00768 (Metev_2276), as in step 1 of module M00909.
(2) D-Glucosamine 6-phosphate <=> D-Galactosamine 6-phosphate. Reaction R12220. No gene is listed for this step.
(3) D-Galactosamine 6-phosphate => alpha-D-Galactosamine 1-phosphate. Reaction R12221. No gene is listed for this step.
(4) alpha-D-Galactosamine 1-phosphate => N-Acetyl-alpha-D-galactosamine 1-phosphate. Acetyl-CoA + alpha-D-Galactosamine 1-phosphate <=> CoA + N-Acetyl-alpha-D-galactosamine 1-phosphate (R12242, EC 2.3.1.276). Catalysed by UDP-N-acetylglucosamine diphosphorylase / glucose-1-phosphate thymidylyltransferase / UDP-N-acetylgalactosamine diphosphorylase / glucosamine-1-phosphate N-acetyltransferase / galactosamine-1-phosphate N-acetyltransferase: Metev_2274.
(5) N-Acetyl-alpha-D-galactosamine 1-phosphate => UDP-N-acetyl-D-galactosamine. UTP + N-Acetyl-alpha-D-galactosamine 1-phosphate <=> Diphosphate + UDP-N-acetyl-D-galactosamine (R10183, EC 2.7.7.83). Catalysed by UDP-N-acetylglucosamine diphosphorylase / glucose-1-phosphate thymidylyltransferase / UDP-N-acetylgalactosamine diphosphorylase / glucosamine-1-phosphate N-acetyltransferase / galactosamine-1-phosphate N-acetyltransferase: Metev_2274.

## Further reactions
- D-Glucose 1-phosphate => dTDP-glucose. dTTP + D-Glucose 1-phosphate <=> Diphosphate + dTDP-glucose (R02328, EC 2.7.7.24). Catalysed by glucose-1-phosphate thymidylyltransferase: Metev_2277; UDP-N-acetylglucosamine diphosphorylase / glucose-1-phosphate thymidylyltransferase / UDP-N-acetylgalactosamine diphosphorylase / glucosamine-1-phosphate N-acetyltransferase / galactosamine-1-phosphate N-acetyltransferase: Metev_2274.
- alpha-D-Glucose 6-phosphate => D-Glucose 1-phosphate. D-Glucose 1-phosphate <=> alpha-D-Glucose 6-phosphate (R00959, EC 5.4.2.2). Catalysed by phosphomannomutase / phosphoglucomutase: Metev_0128.
- UDP-glucose <=> UDP-alpha-D-galactose (R00291, EC 5.1.3.2). Catalysed by UDP-glucose 4-epimerase: Metev_1254, Metev_2280.

## Modules complete in this genome
- UDP-GlcNAc biosynthesis, prokaryotes, Fru-6P => UDP-GlcNAc (M00909)
- UDP-GlcA/GalA biosynthesis, UDP-Glc => UDP-GlcA => UDP-GalA (M00999)
- GDP-Man biosynthesis, Fru-6P => GDP-Man (M01000)
